Pathway: Biosynthesis of secondary metabolites - Proteus hauseri (part 3 of 3)
KEGG pathway phau01110
Organism: Proteus hauseri (Prokaryotes > Bacteria > Enterobacteria > Proteus)
Derived from the reference map by orthology, which does not show that the pathway is active here.

Further reactions
1,2-Diacyl-sn-glycerol <=> Phosphatidate. ATP + 1,2-Diacyl-sn-glycerol <=> ADP + Phosphatidate (R02240, EC 2.7.1.107). Catalysed by diacylglycerol kinase (ATP): PH4a_05300.
Phosphatidylcholine <=> (9Z,12Z,15Z)-Octadecatrienoic acid. Phosphatidylcholine + H2O <=> 1-Acyl-sn-glycero-3-phosphocholine + (9Z,12Z,15Z)-Octadecatrienoic acid (R07859, EC 3.1.1.4). Catalysed by phospholipase A1/A2: PH4a_08190.
Phosphatidylcholine <=> (9Z,12Z,15Z)-Octadecatrienoic acid. Phosphatidylcholine + H2O <=> 2-Acyl-sn-glycero-3-phosphocholine + (9Z,12Z,15Z)-Octadecatrienoic acid (R07860, EC 3.1.1.32). Catalysed by phospholipase A1/A2: PH4a_08190.
ADP <=> ATP. ATP + NDP <=> ADP + Nucleoside triphosphate (R00331, EC 2.7.4.6). Catalysed by nucleoside-diphosphate kinase: PH4a_01470.
L-Glutamate 5-semialdehyde <=> L-Glutamyl 5-phosphate. L-Glutamate 5-semialdehyde + Orthophosphate + NADP+ <=> L-Glutamyl 5-phosphate + NADPH + H+ (R03313, EC 1.2.1.41). Catalysed by glutamate-5-semialdehyde dehydrogenase: proA (PH4a_11545).
N-Acetyl-L-glutamate 5-semialdehyde <=> N-Acetyl-L-glutamate 5-phosphate. N-Acetyl-L-glutamate 5-semialdehyde + Orthophosphate + NADP+ <=> N-Acetyl-L-glutamate 5-phosphate + NADPH + H+ (R03443, EC 1.2.1.38). Catalysed by N-acetyl-gamma-glutamyl-phosphate reductase: PH4a_07580.
L-Ornithine <=> Putrescine. L-Ornithine <=> Putrescine + CO2 (R00670, EC 4.1.1.17). Catalysed by ornithine decarboxylase: PH4a_03125.
sn-Glycerol 3-phosphate <=> Glycerone phosphate. sn-Glycerol 3-phosphate + NAD+ <=> Glycerone phosphate + NADH + H+ (R00842, EC 1.1.1.94). Catalysed by glycerol-3-phosphate dehydrogenase (NAD(P)+): PH4a_07335.
sn-Glycerol 3-phosphate <=> Glycerone phosphate. sn-Glycerol 3-phosphate + NADP+ <=> Glycerone phosphate + NADPH + H+ (R00844, EC 1.1.1.94). Catalysed by glycerol-3-phosphate dehydrogenase (NAD(P)+): PH4a_07335.
sn-Glycerol 3-phosphate <=> Glycerone phosphate. sn-Glycerol 3-phosphate + FAD <=> Glycerone phosphate + FADH2 (R00848, EC 1.1.5.3). Catalysed by glycerol-3-phosphate dehydrogenase: PH4a_06145, PH4a_09375; glycerol-3-phosphate dehydrogenase subunit B: PH4a_09380; glycerol-3-phosphate dehydrogenase subunit C: glpC (PH4a_09385).
sn-Glycerol 3-phosphate <=> 1-Acyl-sn-glycerol 3-phosphate. sn-Glycerol 3-phosphate + Acyl-CoA <=> 1-Acyl-sn-glycerol 3-phosphate + CoA (R00851, EC 2.3.1.15). Catalysed by glycerol-3-phosphate O-acyltransferase: PH4a_05305.
sn-Glycerol 3-phosphate <=> 1-Acyl-sn-glycerol 3-phosphate. Acyl phosphate + sn-Glycerol 3-phosphate <=> 1-Acyl-sn-glycerol 3-phosphate + Orthophosphate (R12241, EC 2.3.1.275). Catalysed by acyl phosphate:glycerol-3-phosphate acyltransferase: PH4a_04060.
D-Ribulose 5-phosphate <=> D-Xylulose 5-phosphate (R01529, EC 5.1.3.1). Catalysed by ribulose-phosphate 3-epimerase: PH4a_06700.
2-Polyprenyl-6-methoxyphenol <=> 2-Polyprenyl-6-methoxy-1,4-benzoquinone. 2-Polyprenyl-6-methoxyphenol + Oxygen <=> 2-Polyprenyl-6-methoxy-1,4-benzoquinone + H2O (R08773, EC 1.14.13.-). Catalysed by 2-octaprenyl-6-methoxyphenol hydroxylase: PH4a_02090.
2-Polyprenyl-6-methoxy-1,4-benzoquinone <=> 2-Polyprenyl-3-methyl-6-methoxy-1,4-benzoquinone. 2-Polyprenyl-6-methoxy-1,4-benzoquinone + S-Adenosyl-L-methionine <=> 2-Polyprenyl-3-methyl-6-methoxy-1,4-benzoquinone + S-Adenosyl-L-homocysteine (R08774). Catalysed by demethylmenaquinone methyltransferase / 2-methoxy-6-polyprenyl-1,4-benzoquinol methylase: PH4a_09070.
2-Polyprenyl-3-methyl-6-methoxy-1,4-benzoquinone <=> 2-Polyprenyl-3-methyl-5-hydroxy-6-methoxy-1,4-benzoquinone. 2-Polyprenyl-3-methyl-6-methoxy-1,4-benzoquinone + Reduced acceptor + Oxygen <=> 2-Polyprenyl-3-methyl-5-hydroxy-6-methoxy-1,4-benzoquinone + Acceptor + H2O (R08775, EC 1.14.13.-). Catalysed by 3-demethoxyubiquinol 3-hydroxylase: PH4a_11990.
D-Fructose 6-phosphate <=> D-Fructose 1,6-bisphosphate. ATP + D-Fructose 6-phosphate <=> ADP + D-Fructose 1,6-bisphosphate (R00756, EC 2.7.1.11). Catalysed by 6-phosphofructokinase 1: pfkA (PH4a_07420).
D-Fructose 1,6-bisphosphate <=> Glycerone phosphate + D-Glyceraldehyde 3-phosphate (R01068, EC 4.1.2.13). Catalysed by fructose-bisphosphate aldolase, class II: PH4a_11145; fructose-bisphosphate aldolase, class I: PH4a_17615.
D-Glyceraldehyde 3-phosphate <=> Glycerone phosphate (R01015, EC 5.3.1.1). Catalysed by triosephosphate isomerase (TIM): PH4a_07430.
D-Glyceraldehyde 3-phosphate <=> 3-Phospho-D-glyceroyl phosphate. D-Glyceraldehyde 3-phosphate + Orthophosphate + NAD+ <=> 3-Phospho-D-glyceroyl phosphate + NADH + H+ (R01061, EC 1.2.1.12). Catalysed by glyceraldehyde 3-phosphate dehydrogenase (phosphorylating): PH4a_16855.
D-Glyceraldehyde 3-phosphate + D-Fructose 6-phosphate <=> D-Erythrose 4-phosphate + D-Xylulose 5-phosphate. D-Fructose 6-phosphate + D-Glyceraldehyde 3-phosphate <=> D-Erythrose 4-phosphate + D-Xylulose 5-phosphate (R01067, EC 2.2.1.1). Catalysed by transketolase: tkt (PH4a_11130).
D-Glyceraldehyde 3-phosphate + Sedoheptulose 7-phosphate <=> D-Xylulose 5-phosphate + D-Ribose 5-phosphate. Sedoheptulose 7-phosphate + D-Glyceraldehyde 3-phosphate <=> D-Ribose 5-phosphate + D-Xylulose 5-phosphate (R01641, EC 2.2.1.1). Catalysed by transketolase: tkt.
D-Ribose 5-phosphate <=> 5-Phospho-alpha-D-ribose 1-diphosphate. ATP + D-Ribose 5-phosphate <=> AMP + 5-Phospho-alpha-D-ribose 1-diphosphate (R01049, EC 2.7.6.1). Catalysed by ribose-phosphate pyrophosphokinase: PH4a_16370.
D-Ribose 5-phosphate <=> D-Ribulose 5-phosphate (R01056, EC 5.3.1.6). Catalysed by ribose 5-phosphate isomerase A: PH4a_02140; ribose 5-phosphate isomerase B: PH4a_04580.
D-Glyceraldehyde 3-phosphate + Sedoheptulose 7-phosphate <=> D-Erythrose 4-phosphate + D-Fructose 6-phosphate. Sedoheptulose 7-phosphate + D-Glyceraldehyde 3-phosphate <=> D-Erythrose 4-phosphate + D-Fructose 6-phosphate (R08575, EC 2.2.1.2). Catalysed by transaldolase: tal (PH4a_10045).
D-Fructose 6-phosphate <=> D-Fructose 1,6-bisphosphate. D-Fructose 1,6-bisphosphate + H2O <=> D-Fructose 6-phosphate + Orthophosphate (R00762, EC 3.1.3.11). Catalysed by fructose-1,6-bisphosphatase II: glpX (PH4a_16995); fructose-1,6-bisphosphatase I: PH4a_08435.
2-Oxoadipate <=> Glutaryl-CoA. 2-Oxoadipate + CoA + NAD+ <=> Glutaryl-CoA + CO2 + NADH + H+ (R01933, EC 1.2.1.-). Catalysed by dihydrolipoyl dehydrogenase: lpdA; 2-oxoglutarate dehydrogenase E2 component (dihydrolipoamide succinyltransferase): PH4a_12200.
Indole <=> L-Tryptophan. L-Serine + Indole <=> L-Tryptophan + H2O (R00674, EC 4.2.1.20). Catalysed by tryptophan synthase alpha chain: PH4a_14770; tryptophan synthase beta chain: trpB.
meso-2,6-Diaminoheptanedioate <=> L-2-Amino-6-oxoheptanedioate. meso-2,6-Diaminoheptanedioate + NADP+ + H2O <=> L-2-Amino-6-oxoheptanedioate + Ammonia + NADPH + H+ (R02755, EC 1.4.1.16). Catalysed by diaminopimelate dehydrogenase: PH4a_10775.
L-Arginine <=> Agmatine. L-Arginine <=> Agmatine + CO2 (R00566, EC 4.1.1.19). Catalysed by arginine decarboxylase: PH4a_02430.
Agmatine <=> Putrescine. Agmatine + H2O <=> Putrescine + Urea (R01157, EC 3.5.3.11). Catalysed by agmatinase: speB (PH4a_02425).
Propanoyl-CoA <=> (S)-Methylmalonyl-CoA. ATP + Propanoyl-CoA + HCO3- <=> ADP + Orthophosphate + (S)-Methylmalonyl-CoA (R01859, EC 6.4.1.3). Catalysed by acetyl-CoA/propionyl-CoA/long-chain acyl-CoA carboxylase, biotin carboxylase, biotin carboxyl carrier protein: PH4a_09195.
Prephenate <=> 3-(4-Hydroxyphenyl)pyruvate. Prephenate + NAD+ <=> 3-(4-Hydroxyphenyl)pyruvate + CO2 + NADH + H+ (R01728, EC 1.3.1.12). Catalysed by chorismate mutase / prephenate dehydrogenase: tyrA.
Isocitrate <=> Oxalosuccinate. Isocitrate + NADP+ <=> Oxalosuccinate + NADPH + H+ (R01899, EC 1.1.1.42). Catalysed by isocitrate dehydrogenase: PH4a_13775.
Oxalosuccinate <=> 2-Oxoglutarate. Oxalosuccinate <=> 2-Oxoglutarate + CO2 (R00268, EC 1.1.1.42). Catalysed by isocitrate dehydrogenase: PH4a_13775.
(S)-Malate <=> Fumarate. (S)-Malate <=> Fumarate + H2O (R01082, EC 4.2.1.2). Catalysed by fumarate hydratase, class II: fumC (PH4a_14995).
D-Glucose 1-phosphate <=> alpha-D-Glucose 6-phosphate (R00959, EC 5.4.2.2). Catalysed by phosphoglucomutase: PH4a_12115.
alpha-D-Glucose 6-phosphate <=> beta-D-Glucose 6-phosphate (R02739, EC 5.1.3.15, 5.3.1.9). Catalysed by glucose-6-phosphate 1-epimerase: PH4a_16860; glucose-6-phosphate isomerase: PH4a_05320.
beta-D-Glucose 6-phosphate <=> D-Glucono-1,5-lactone 6-phosphate. beta-D-Glucose 6-phosphate + NADP+ <=> D-Glucono-1,5-lactone 6-phosphate + NADPH + H+ (R02736, EC 1.1.1.363, 1.1.1.49). Catalysed by glucose-6-phosphate 1-dehydrogenase: zwf (PH4a_16150).
D-Glucono-1,5-lactone 6-phosphate <=> 6-Phospho-D-gluconate. D-Glucono-1,5-lactone 6-phosphate + H2O <=> 6-Phospho-D-gluconate (R02035, EC 3.1.1.31). Catalysed by 6-phosphogluconolactonase: PH4a_12435.
6-Phospho-D-gluconate <=> D-Ribulose 5-phosphate. 6-Phospho-D-gluconate + NADP+ <=> D-Ribulose 5-phosphate + CO2 + NADPH + H+ (R01528, EC 1.1.1.44). Catalysed by 6-phosphogluconate dehydrogenase: PH4a_12735.
6-Phospho-D-gluconate <=> D-Ribulose 5-phosphate. 6-Phospho-D-gluconate + NAD+ <=> D-Ribulose 5-phosphate + CO2 + NADH + H+ (R10221, EC 1.1.1.343). Catalysed by 6-phosphogluconate dehydrogenase: PH4a_12735.
beta-D-Glucose 6-phosphate <=> D-Glucono-1,5-lactone 6-phosphate. beta-D-Glucose 6-phosphate + NAD+ <=> D-Glucono-1,5-lactone 6-phosphate + NADH + H+ (R10907, EC 1.1.1.363). Catalysed by glucose-6-phosphate 1-dehydrogenase: zwf.
alpha-D-Glucose 6-phosphate <=> beta-D-Fructose 6-phosphate (R02740, EC 5.3.1.9). Catalysed by glucose-6-phosphate isomerase: PH4a_05320.
alpha-D-Glucose 6-phosphate <=> D-Fructose 6-phosphate (R13199, EC 5.3.1.9). Catalysed by glucose-6-phosphate isomerase: PH4a_05320.
D-Glucose 1-phosphate <=> D-Glucose 6-phosphate (R08639, EC 5.4.2.2). Catalysed by phosphoglucomutase: PH4a_12115.
D-Gluconic acid <=> 6-Phospho-D-gluconate. ATP + D-Gluconic acid <=> ADP + 6-Phospho-D-gluconate (R01737, EC 2.7.1.12). Catalysed by gluconokinase: PH4a_04885.
D-Glucose <=> D-Glucono-1,5-lactone. D-Glucose + Ubiquinone <=> D-Glucono-1,5-lactone + Ubiquinol (R06620, EC 1.1.5.2). Catalysed by quinoprotein glucose dehydrogenase: PH4a_00580.
D-Glucose 6-phosphate <=> D-Fructose 6-phosphate (R00771, EC 5.3.1.9). Catalysed by glucose-6-phosphate isomerase: PH4a_05320.
1D-myo-Inositol 3-phosphate <=> myo-Inositol. 1D-myo-Inositol 3-phosphate + H2O <=> myo-Inositol + Orthophosphate (R01187, EC 3.1.3.25). Catalysed by myo-inositol-1(or 4)-monophosphatase: PH4a_01540.
Starch <=> D-Glucose 1-phosphate. Starch + Orthophosphate <=> Amylose + D-Glucose 1-phosphate (R02111, EC 2.4.1.1). Catalysed by glycogen phosphorylase: PH4a_15485.
L-Homoserine <=> O-Succinyl-L-homoserine. Succinyl-CoA + L-Homoserine <=> CoA + O-Succinyl-L-homoserine (R01777, EC 2.3.1.46). Catalysed by homoserine O-succinyltransferase/O-acetyltransferase: PH4a_05375.
O-Succinyl-L-homoserine <=> Succinate + L-Cystathionine. O-Succinyl-L-homoserine + L-Cysteine <=> L-Cystathionine + Succinate (R03260, EC 2.5.1.48). Catalysed by cystathionine gamma-synthase: PH4a_07515.
Succinate <=> Succinyl-CoA. ATP + Succinate + CoA <=> ADP + Orthophosphate + Succinyl-CoA (R00405, EC 6.2.1.5). Catalysed by succinyl-CoA synthetase alpha subunit: PH4a_12210; succinyl-CoA synthetase beta subunit: PH4a_12205.
Succinate <=> Fumarate. Quinone + Succinate <=> Hydroquinone + Fumarate (R02164, EC 1.3.5.1). Catalysed by succinate dehydrogenase flavoprotein subunit: PH4a_12185; succinate dehydrogenase iron-sulfur subunit: sdhB (PH4a_12190); succinate dehydrogenase cytochrome b subunit: PH4a_12175; succinate dehydrogenase membrane anchor subunit: sdhD (PH4a_12180); succinate dehydrogenase flavoprotein subunit: PH4a_09335; succinate dehydrogenase iron-sulfur subunit: PH4a_09330; succinate dehydrogenase subunit C: PH4a_09325; succinate dehydrogenase subunit D: PH4a_09320.
L-Threonine <=> Glycine. L-Threonine <=> Glycine + Acetaldehyde (R00751, EC 4.1.2.48). Catalysed by threonine aldolase: PH4a_15165.
L-Threonine <=> 2-Oxobutanoate. L-Threonine <=> 2-Oxobutanoate + Ammonia (R00996, EC 4.3.1.19). Catalysed by threonine dehydratase: ilvA.
Penicillin <=> Penicilloic acid. Penicillin + H2O <=> Penicilloic acid (R06363, EC 3.5.2.6). Catalysed by beta-lactamase class A: PH4a_16465.
Fe-coproporphyrin III <=> Coproporphyrin III. Fe-coproporphyrin III + 2 H+ <=> Coproporphyrin III + Fe2+ (R11329, EC 4.99.1.9). Catalysed by protoporphyrin/coproporphyrin ferrochelatase: PH4a_03220.
Aminofructose 6-phosphate <=> Iminoerythrose 4-phosphate. Aminofructose 6-phosphate + D-Ribose 5-phosphate <=> Iminoerythrose 4-phosphate + Sedoheptulose 7-phosphate (R06590, EC 2.2.1.1). Catalysed by transketolase: tkt.
AMP <=> ADP. ATP + AMP <=> 2 ADP (R00127, EC 2.7.4.3). Catalysed by adenylate kinase: PH4a_03225.
IMP <=> 1-(5'-Phosphoribosyl)-5-formamido-4-imidazolecarboxamide. IMP + H2O <=> 1-(5'-Phosphoribosyl)-5-formamido-4-imidazolecarboxamide (R01127, EC 3.5.4.10). Catalysed by phosphoribosylaminoimidazolecarboxamide formyltransferase / IMP cyclohydrolase: purH (PH4a_05420).
IMP <=> Xanthosine 5'-phosphate. IMP + NAD+ + H2O <=> Xanthosine 5'-phosphate + NADH + H+ (R01130, EC 1.1.1.205). Catalysed by IMP dehydrogenase: PH4a_17355.
Xanthosine 5'-phosphate <=> Xanthine. Xanthosine 5'-phosphate + Diphosphate <=> Xanthine + 5-Phospho-alpha-D-ribose 1-diphosphate (R02142, EC 2.4.2.22, 2.4.2.8). Catalysed by hypoxanthine phosphoribosyltransferase: hpt (PH4a_10835); xanthine phosphoribosyltransferase: PH4a_11525.
Xanthosine 5'-phosphate <=> Xanthosine. Xanthosine 5'-phosphate + H2O <=> Xanthosine + Orthophosphate (R02719, EC 3.1.3.5). Catalysed by 5'-nucleotidase: PH4a_10260; 5'/3'-nucleotidase: PH4a_03425; 5'-nucleotidase / UDP-sugar diphosphatase: ushA (PH4a_03190).
Xanthosine <=> Xanthine. Xanthosine + Orthophosphate <=> Xanthine + alpha-D-Ribose 1-phosphate (R02297, EC 2.4.2.1). Catalysed by purine-nucleoside phosphorylase: PH4a_11305; purine-nucleoside phosphorylase: deoD (PH4a_04360).
L-Asparagine <=> L-Aspartate. ATP + L-Aspartate + Ammonia <=> AMP + Diphosphate + L-Asparagine (R00483, EC 6.3.1.1). Catalysed by aspartate--ammonia ligase: PH4a_06795.
L-Asparagine <=> L-Aspartate. L-Asparagine + H2O <=> L-Aspartate + Ammonia (R00485, EC 3.5.1.1). Catalysed by L-asparaginase: PH4a_13030, PH4a_16830; L-asparaginase / beta-aspartyl-peptidase: PH4a_15605.
Sulfate <=> Adenylyl sulfate. ATP + Sulfate <=> Diphosphate + Adenylyl sulfate (R00529, EC 2.7.7.4). Catalysed by sulfate adenylyltransferase subunit 1: PH4a_03455; sulfate adenylyltransferase subunit 2: PH4a_03460.
N-Acetylornithine <=> L-Ornithine. N-Acetylornithine + H2O <=> Acetate + L-Ornithine (R00669, EC 3.5.1.16). Catalysed by acetylornithine deacetylase: PH4a_07575.
Ethanol <=> Acetaldehyde. Ethanol + NADP+ <=> Acetaldehyde + NADPH + H+ (R00746, EC 1.1.1.2). Catalysed by alcohol dehydrogenase (NADP+): PH4a_16430.
Ethanol <=> Acetaldehyde. Ethanol + NAD+ <=> Acetaldehyde + NADH + H+ (R00754, EC 1.1.1.1). Catalysed by S-(hydroxymethyl)glutathione dehydrogenase / alcohol dehydrogenase: PH4a_12000; acetaldehyde dehydrogenase / alcohol dehydrogenase: PH4a_16755; alcohol dehydrogenase: PH4a_12765.
5-Phosphoribosylamine <=> 5-Phospho-alpha-D-ribose 1-diphosphate. 5-Phosphoribosylamine + Diphosphate + L-Glutamate <=> L-Glutamine + 5-Phospho-alpha-D-ribose 1-diphosphate + H2O (R01072, EC 2.4.2.14). Catalysed by amidophosphoribosyltransferase: PH4a_00675.
L-Leucine <=> 4-Methyl-2-oxopentanoate. L-Leucine + 2-Oxoglutarate <=> 4-Methyl-2-oxopentanoate + L-Glutamate (R01090, EC 2.6.1.42). Catalysed by branched-chain amino acid aminotransferase: PH4a_07980.
alpha-D-Glucose <=> beta-D-Glucose (R01602, EC 5.1.3.3). Catalysed by aldose 1-epimerase: galM (PH4a_01905).
Apo-[acyl-carrier protein] <=> Acyl-carrier protein. CoA + Apo-[acyl-carrier protein] <=> Adenosine 3',5'-bisphosphate + Acyl-carrier protein (R01625, EC 2.7.8.7). Catalysed by holo-[acyl-carrier protein] synthase: acpS (PH4a_01650).
(S)-3-Hydroxybutanoyl-CoA <=> Acetoacetyl-CoA. (S)-3-Hydroxybutanoyl-CoA + NAD+ <=> Acetoacetyl-CoA + NADH + H+ (R01975, EC 1.1.1.35). Catalysed by 3-hydroxyacyl-CoA dehydrogenase / enoyl-CoA hydratase / 3-hydroxybutyryl-CoA epimerase: PH4a_00795; 3-hydroxyacyl-CoA dehydrogenase / enoyl-CoA hydratase / 3-hydroxybutyryl-CoA epimerase / enoyl-CoA isomerase: PH4a_09125.
N-Acetylornithine <=> N-Acetyl-L-glutamate 5-semialdehyde. N-Acetylornithine + 2-Oxoglutarate <=> N-Acetyl-L-glutamate 5-semialdehyde + L-Glutamate (R02283, EC 2.6.1.11). Catalysed by acetylornithine/N-succinyldiaminopimelate aminotransferase: PH4a_05675.
(R,R)-Butane-2,3-diol <=> (R)-Acetoin. (R,R)-Butane-2,3-diol + NAD+ <=> (R)-Acetoin + NADH + H+ (R02946, EC 1.1.1.4). Catalysed by meso-butanediol dehydrogenase / (S,S)-butanediol dehydrogenase / diacetyl reductase: PH4a_02420.
(S)-3-Hydroxybutanoyl-CoA <=> Crotonoyl-CoA. (S)-3-Hydroxybutanoyl-CoA <=> Crotonoyl-CoA + H2O (R03026, EC 4.2.1.17). Catalysed by 3-hydroxyacyl-CoA dehydrogenase / enoyl-CoA hydratase / 3-hydroxybutyryl-CoA epimerase: PH4a_00795; 3-hydroxyacyl-CoA dehydrogenase / enoyl-CoA hydratase / 3-hydroxybutyryl-CoA epimerase / enoyl-CoA isomerase: PH4a_09125.
(S,S)-Butane-2,3-diol <=> (S)-Acetoin. (S,S)-Butane-2,3-diol + NAD+ <=> (S)-Acetoin + NADH + H+ (R03707, EC 1.1.1.76). Catalysed by meso-butanediol dehydrogenase / (S,S)-butanediol dehydrogenase / diacetyl reductase: PH4a_02420.
5-Phosphoribosylamine <=> 5'-Phosphoribosylglycinamide. ATP + 5-Phosphoribosylamine + Glycine <=> ADP + Orthophosphate + 5'-Phosphoribosylglycinamide (R04144, EC 6.3.4.13). Catalysed by phosphoribosylamine---glycine ligase: PH4a_05425.
5'-Phosphoribosylglycinamide <=> 5'-Phosphoribosyl-N-formylglycinamide. 10-Formyltetrahydrofolate + 5'-Phosphoribosylglycinamide <=> Tetrahydrofolate + 5'-Phosphoribosyl-N-formylglycinamide (R04325, EC 2.1.2.2). Catalysed by phosphoribosylglycinamide formyltransferase 1: PH4a_17530.
5'-Phosphoribosyl-N-formylglycinamide <=> 2-(Formamido)-N1-(5'-phosphoribosyl)acetamidine. ATP + 5'-Phosphoribosyl-N-formylglycinamide + L-Glutamine + H2O <=> ADP + Orthophosphate + 2-(Formamido)-N1-(5'-phosphoribosyl)acetamidine + L-Glutamate (R04463, EC 6.3.5.3). Catalysed by phosphoribosylformylglycinamidine synthase: PH4a_01600.
2-(Formamido)-N1-(5'-phosphoribosyl)acetamidine <=> Aminoimidazole ribotide. ATP + 2-(Formamido)-N1-(5'-phosphoribosyl)acetamidine <=> ADP + Orthophosphate + Aminoimidazole ribotide (R04208, EC 6.3.3.1). Catalysed by phosphoribosylformylglycinamidine cyclo-ligase: PH4a_17525.
Aminoimidazole ribotide <=> 5-Carboxyamino-1-(5-phospho-D-ribosyl)imidazole. ATP + Aminoimidazole ribotide + HCO3- <=> ADP + Orthophosphate + 5-Carboxyamino-1-(5-phospho-D-ribosyl)imidazole (R07404, EC 6.3.4.18). Catalysed by 5-(carboxyamino)imidazole ribonucleotide synthase: PH4a_03110.
5-Carboxyamino-1-(5-phospho-D-ribosyl)imidazole <=> 1-(5-Phospho-D-ribosyl)-5-amino-4-imidazolecarboxylate (R07405, EC 5.4.99.18). Catalysed by 5-(carboxyamino)imidazole ribonucleotide mutase: purE (PH4a_03105).
1-(5-Phospho-D-ribosyl)-5-amino-4-imidazolecarboxylate <=> 1-(5'-Phosphoribosyl)-5-amino-4-(N-succinocarboxamide)-imidazole. ATP + 1-(5-Phospho-D-ribosyl)-5-amino-4-imidazolecarboxylate + L-Aspartate <=> ADP + Orthophosphate + 1-(5'-Phosphoribosyl)-5-amino-4-(N-succinocarboxamide)-imidazole (R04591, EC 6.3.2.6). Catalysed by phosphoribosylaminoimidazole-succinocarboxamide synthase: PH4a_17455.
1-(5'-Phosphoribosyl)-5-amino-4-(N-succinocarboxamide)-imidazole <=> 1-(5'-Phosphoribosyl)-5-amino-4-imidazolecarboxamide. 1-(5'-Phosphoribosyl)-5-amino-4-(N-succinocarboxamide)-imidazole <=> Fumarate + 1-(5'-Phosphoribosyl)-5-amino-4-imidazolecarboxamide (R04559, EC 4.3.2.2). Catalysed by adenylosuccinate lyase: PH4a_06495, PH4a_13750.
1-(5'-Phosphoribosyl)-5-amino-4-imidazolecarboxamide <=> 1-(5'-Phosphoribosyl)-5-formamido-4-imidazolecarboxamide. 10-Formyltetrahydrofolate + 1-(5'-Phosphoribosyl)-5-amino-4-imidazolecarboxamide <=> Tetrahydrofolate + 1-(5'-Phosphoribosyl)-5-formamido-4-imidazolecarboxamide (R04560, EC 2.1.2.3). Catalysed by phosphoribosylaminoimidazolecarboxamide formyltransferase / IMP cyclohydrolase: purH.
5'-Phosphoribosylglycinamide <=> 5'-Phosphoribosyl-N-formylglycinamide. Formate + ATP + 5'-Phosphoribosylglycinamide <=> ADP + Orthophosphate + 5'-Phosphoribosyl-N-formylglycinamide (R06974, EC 6.3.1.21). Catalysed by phosphoribosylglycinamide formyltransferase 2: PH4a_03245.
(2S,3S)-3-Hydroxy-2-methylbutanoyl-CoA <=> 2-Methylacetoacetyl-CoA. (2S,3S)-3-Hydroxy-2-methylbutanoyl-CoA + NAD+ <=> 2-Methylacetoacetyl-CoA + NADH + H+ (R04203, EC 1.1.1.35). Catalysed by 3-hydroxyacyl-CoA dehydrogenase / enoyl-CoA hydratase / 3-hydroxybutyryl-CoA epimerase: PH4a_00795; 3-hydroxyacyl-CoA dehydrogenase / enoyl-CoA hydratase / 3-hydroxybutyryl-CoA epimerase / enoyl-CoA isomerase: PH4a_09125.
(2S,3S)-3-Hydroxy-2-methylbutanoyl-CoA <=> 2-Methylbut-2-enoyl-CoA. (2S,3S)-3-Hydroxy-2-methylbutanoyl-CoA <=> 2-Methylbut-2-enoyl-CoA + H2O (R04204, EC 4.2.1.17). Catalysed by 3-hydroxyacyl-CoA dehydrogenase / enoyl-CoA hydratase / 3-hydroxybutyryl-CoA epimerase: PH4a_00795; 3-hydroxyacyl-CoA dehydrogenase / enoyl-CoA hydratase / 3-hydroxybutyryl-CoA epimerase / enoyl-CoA isomerase: PH4a_09125.
2-Octaprenyl-6-methoxy-1,4-benzoquinone <=> 2-Octaprenyl-3-methyl-6-methoxy-1,4-benzoquinone. 2-Octaprenyl-6-methoxy-1,4-benzoquinone + S-Adenosyl-L-methionine <=> 2-Octaprenyl-3-methyl-6-methoxy-1,4-benzoquinone + S-Adenosyl-L-homocysteine (R04990). Catalysed by demethylmenaquinone methyltransferase / 2-methoxy-6-polyprenyl-1,4-benzoquinol methylase: PH4a_09070.
2-Octaprenyl-3-methyl-5-hydroxy-6-methoxy-1,4-benzoquinone <=> Ubiquinone-8. 2-Octaprenyl-3-methyl-5-hydroxy-6-methoxy-1,4-benzoquinone + S-Adenosyl-L-methionine <=> Ubiquinone-8 + S-Adenosyl-L-homocysteine (R05614, EC 2.1.1.64). Catalysed by 2-polyprenyl-6-hydroxyphenyl methylase / 3-demethylubiquinone-9 3-methyltransferase: PH4a_00370.
meso-2,3-Butanediol <=> (R)-Acetoin. meso-2,3-Butanediol + NAD+ <=> (R)-Acetoin + NADH + H+ (R10505, EC 1.1.1.-). Catalysed by meso-butanediol dehydrogenase / (S,S)-butanediol dehydrogenase / diacetyl reductase: PH4a_02420.
Very-long-chain acyl-CoA <=> Very-long-chain alpha-carboxyacyl-CoA. ATP + Very-long-chain acyl-CoA + HCO3- <=> ADP + Orthophosphate + Very-long-chain alpha-carboxyacyl-CoA (R13256, EC 6.4.1.-). Catalysed by acetyl-CoA/propionyl-CoA/long-chain acyl-CoA carboxylase, biotin carboxylase, biotin carboxyl carrier protein: PH4a_09195.
UDP-glucose <=> D-Glucose 1-phosphate. UTP + D-Glucose 1-phosphate <=> Diphosphate + UDP-glucose (R00289, EC 2.7.7.9). Catalysed by UTP--glucose-1-phosphate uridylyltransferase: galU (PH4a_16775).
D-Fructose <=> D-Fructose 6-phosphate. ATP + D-Fructose <=> ADP + D-Fructose 6-phosphate (R00760, EC 2.7.1.4). Catalysed by fructokinase: PH4a_03255.
Sucrose <=> D-Fructose. Sucrose + H2O <=> D-Fructose + D-Glucose (R00801, EC 3.2.1.26). Catalysed by beta-fructofuranosidase: PH4a_03260, PH4a_15530.
Enzyme N6-(dihydrolipoyl)lysine + NAD+ <=> Enzyme N6-(lipoyl)lysine + NADH + H+ (R07618, EC 1.8.1.4). Catalysed by dihydrolipoyl dehydrogenase: lpdA.

Other genes on the map
PH4a_06130: thiosulfate sulfurtransferase GlpE [K02439; EC 2.8.1.1]
PH4a_13600: phosphate acyltransferase PlsX [K03621; EC 2.3.1.274]
PH4a_08625: SCP2 domain-containing protein [K24843]

Modules complete in this genome
Valine/isoleucine biosynthesis, pyruvate => valine / 2-oxobutanoate => isoleucine (M00019)
Cysteine biosynthesis, serine => cysteine (M00021)
Shikimate pathway, phosphoenolpyruvate + erythrose-4P => chorismate (M00022)
Tryptophan biosynthesis, chorismate => tryptophan (M00023)
Phenylalanine biosynthesis, chorismate => phenylpyruvate => phenylalanine (M00024)
Riboflavin biosynthesis, plants and bacteria, GTP => riboflavin/FMN/FAD (M00125)
C10-C20 isoprenoid biosynthesis, bacteria (M00364)
Histidine biosynthesis, PRPP => histidine (M00026)
Glyoxylate cycle (M00012)
Menaquinone biosynthesis, chorismate (+ polyprenyl-PP) => menaquinol (M00116)
Ubiquinone biosynthesis, prokaryotes, chorismate (+ polyprenyl-PP) => ubiquinol (M00117)
Pantothenate biosynthesis, valine/L-aspartate => pantothenate (M00119)
Threonine biosynthesis, aspartate => homoserine => threonine (M00018)
Heme biosynthesis, plants and bacteria, glutamate => heme (M00121)
Leucine biosynthesis, 2-oxoisovalerate => 2-oxoisocaproate (M00432)
Siroheme biosynthesis, glutamyl-tRNA => siroheme (M00846)
Ubiquinone biosynthesis, O2-independent, prokaryotes, chorismate (+ polyprenyl-PP) => ubiquinol (M00989)

Related pathways
Glycolysis / Gluconeogenesis; Citrate cycle (TCA cycle); Pentose phosphate pathway; Ascorbate and aldarate metabolism; Ubiquinone and other terpenoid-quinone biosynthesis; Arginine biosynthesis; Purine metabolism; Alanine, aspartate and glutamate metabolism; Glycine, serine and threonine metabolism; Monobactam biosynthesis; Cysteine and methionine metabolism; Valine, leucine and isoleucine degradation; Valine, leucine and isoleucine biosynthesis; Lysine biosynthesis; Carbapenem biosynthesis; Histidine metabolism; Tryptophan metabolism; Phenylalanine, tyrosine and tryptophan biosynthesis; Novobiocin biosynthesis; Cyanoamino acid metabolism; Starch and sucrose metabolism; Streptomycin biosynthesis; Polyketide sugar unit biosynthesis; Acarbose and validamycin biosynthesis; Glycerophospholipid metabolism; alpha-Linolenic acid metabolism; Glyoxylate and dicarboxylate metabolism; Butanoate metabolism; Riboflavin metabolism; Pantothenate and CoA biosynthesis; Porphyrin metabolism; Terpenoid backbone biosynthesis; Biosynthesis of various plant secondary metabolites
